One subsystem of SRR9220737.asm1 (Gibbons-Lab/2021_microbiome_course_data), a genome-scale metabolic model of an organism or community that the file does not name: 14 reactions and 13 genes.
The model file names no subsystems; reactions are grouped by the subsystem or pathway that their identifiers have in BiGG, VMH, KEGG or MetaCyc, so a group may be only a fragment of its pathway.

1. Sedoheptulose 1,7-bisphosphate D-glyceraldehyde-3-phosphate-lyase, EC 4.1.2.13
   Sedoheptulose 1,7-bisphosphate <=> Dihydroxyacetone phosphate + D-Erythrose 4-phosphate  (cytosol)
   Genes: k141_22_86
   Rhea 30167, 30168; KEGG R01829; MetaNetX MNXR99461

2. Transaldolase, EC 2.2.1.2
   Glyceraldehyde 3-phosphate + Sedoheptulose 7-phosphate <=> D-Erythrose 4-phosphate + D-Fructose 6-phosphate  (cytosol)
   Genes: k141_33_423
   Rhea 17053, 17054; KEGG R01827; MetaNetX MNXR104715

3. Transketolase, EC 2.2.1.1
   D-Erythrose 4-phosphate + D-Xylulose 5-phosphate <=> D-Fructose 6-phosphate + Glyceraldehyde 3-phosphate  (cytosol)
   Genes: k141_33_424
   Rhea 27626, 27627; KEGG R01830; MetaNetX MNXR104869

4. Transketolase, EC 2.2.1.1
   Alpha-D-Ribose 5-phosphate + D-Xylulose 5-phosphate <=> Glyceraldehyde 3-phosphate + Sedoheptulose 7-phosphate  (cytosol)
   Genes: k141_33_424
   MetaNetX MNXR104868

5. Glucose 6-phosphate dehydrogenase, EC 1.1.1.363, 1.1.1.49
   D-Glucose 6-phosphate + NADP+ <=> 6-phospho-D-glucono-1,5-lactone + H+ + NADPH  (cytosol)
   Genes: k141_33_179
   Rhea 15841, 15842; KEGG R00835; MetaNetX MNXR99907

6. 6-phosphogluconolactonase, EC 3.1.1.31
   6-phospho-D-glucono-1,5-lactone + H2O => 6-Phospho-D-gluconate + H+  (cytosol)
   Genes: k141_2_23 or k141_33_181
   Rhea 12556, 12557; KEGG R02035; MetaNetX MNXR102539

7. 6-phosphogluconate dehydratase, EC 4.2.1.12
   6-Phospho-D-gluconate => 2-Dehydro-3-deoxy-D-gluconate 6-phosphate + H2O  (cytosol)
   Genes: k141_19_57 or k141_33_81
   Rhea 17277, 17278; KEGG R02036; MetaNetX MNXR97898

8. 2-dehydro-3-deoxy-phosphogluconate aldolase, EC 4.1.2.14, 4.1.2.55
   2-Dehydro-3-deoxy-D-gluconate 6-phosphate => Glyceraldehyde 3-phosphate + Pyruvate  (cytosol)
   Rhea 17089, 17090; KEGG R05605; MetaNetX MNXR97897

9. Phosphogluconate dehydrogenase, EC 1.1.1.351, 1.1.1.44
   6-Phospho-D-gluconate + NADP+ => CO2 + NADPH + D-Ribulose 5-phosphate  (cytosol)
   Genes: k141_33_176
   Rhea 10116, 10117; KEGG R01528; MetaNetX MNXR100389

10. Ribulose 5-phosphate 3-epimerase, EC 5.1.3.1
   D-Ribulose 5-phosphate <=> D-Xylulose 5-phosphate  (cytosol)
   Genes: k141_33_466
   Rhea 13677, 13678; KEGG R01529; MetaNetX MNXR104083

11. Phosphoketolase (xylulose-5-phosphate utilizing)
   Phosphate + D-Xylulose 5-phosphate => Acetyl phosphate + Glyceraldehyde 3-phosphate + H2O  (cytosol)
   Genes: k141_33_255

12. Ribose-5-phosphate isomerase, EC 5.3.1.6
   Alpha-D-Ribose 5-phosphate <=> D-Ribulose 5-phosphate  (cytosol)
   Genes: k141_22_421
   MetaNetX MNXR104084

13. Glucose 6 phosphate isomerase, EC 5.1.3.15, 5.3.1.9
   D-Glucose 6-phosphate <=> Beta D glucose 6 phosphate  (cytosol)
   Genes: k141_22_292
   MetaNetX MNXR99909

14. Beta-D-Glucose-6-phosphate NADP+ 1-oxoreductase, EC 1.1.1.363, 1.1.1.49
   Beta D glucose 6 phosphate + NADP+ => 6-phospho-D-glucono-1,5-lactone + H+ + NADPH  (cytosol)
   Genes: k141_33_179
   KEGG R02736; MetaNetX MNXR99903

Subsystem: Pentose phosphate pathway